Pathway: Fatty acid metabolism - Selenomonas dianae
KEGG pathway sdia01212
Organism: Selenomonas dianae (Prokaryotes > Bacteria > other Bacillota > Selenomonas)
Projected from a reference pathway through KEGG orthologs, so not all of it need apply to this organism.
Class: Pathway map

## Fatty acid biosynthesis, elongation (module M00083, complete in this genome)
Step 1: Acetyl-[acyl-carrier protein] + Malonyl-[acyl-carrier protein] => Acetoacetyl-[acp]. Acetyl-[acyl-carrier protein] + Malonyl-[acyl-carrier protein] <=> Acetoacetyl-[acp] + CO2 + Acyl-carrier protein (R04355, EC 2.3.1.179). Catalysed by 3-oxoacyl-[acyl-carrier-protein] synthase II: fabF (QU667_04380).
Step 2: Acetoacetyl-[acp] => (3R)-3-Hydroxybutanoyl-[acyl-carrier protein]. (3R)-3-Hydroxybutanoyl-[acyl-carrier protein] + NADP+ <=> Acetoacetyl-[acp] + NADPH + H+ (R04533, EC 1.1.1.100). Catalysed by 3-oxoacyl-[acyl-carrier protein] reductase: QU667_00815, fabG (QU667_04365), QU667_09625.
Step 3: (3R)-3-Hydroxybutanoyl-[acyl-carrier protein] => But-2-enoyl-[acyl-carrier protein]. (3R)-3-Hydroxybutanoyl-[acyl-carrier protein] <=> But-2-enoyl-[acyl-carrier protein] + H2O (R04428, EC 4.2.1.59). Catalysed by 3-hydroxyacyl-[acyl-carrier-protein] dehydratase: fabZ (QU667_09355), QU667_09630.
Step 4: But-2-enoyl-[acyl-carrier protein] => Butyryl-[acp]. Butyryl-[acp] + NAD+ <=> But-2-enoyl-[acyl-carrier protein] + NADH + H+ (R04429, EC 1.3.1.9). Catalysed by enoyl-[acyl-carrier protein] reductase II: fabK (QU667_04355), QU667_06875.
Step 5: Butyryl-[acp] + Malonyl-[acyl-carrier protein] => 3-Oxohexanoyl-[acp]. Butyryl-[acp] + Malonyl-[acyl-carrier protein] <=> 3-Oxohexanoyl-[acp] + CO2 + Acyl-carrier protein (R04952, EC 2.3.1.179). Catalysed by 3-oxoacyl-[acyl-carrier-protein] synthase II: fabF.
Step 6: 3-Oxohexanoyl-[acp] => (3R)-3-Hydroxyhexanoyl-[acyl-carrier protein]. (3R)-3-Hydroxyhexanoyl-[acyl-carrier protein] + NADP+ <=> 3-Oxohexanoyl-[acp] + NADPH + H+ (R04953, EC 1.1.1.100). Catalysed by 3-oxoacyl-[acyl-carrier protein] reductase: QU667_00815, fabG, QU667_09625.
Step 7: (3R)-3-Hydroxyhexanoyl-[acyl-carrier protein] => trans-Hex-2-enoyl-[acp]. (3R)-3-Hydroxyhexanoyl-[acyl-carrier protein] <=> trans-Hex-2-enoyl-[acp] + H2O (R04954, EC 4.2.1.59). Catalysed by 3-hydroxyacyl-[acyl-carrier-protein] dehydratase: fabZ, QU667_09630.
Step 8: trans-Hex-2-enoyl-[acp] => Hexanoyl-[acp]. Hexanoyl-[acp] + NAD+ <=> trans-Hex-2-enoyl-[acp] + NADH + H+ (R04955, EC 1.3.1.9). Catalysed by enoyl-[acyl-carrier protein] reductase II: fabK, QU667_06875.
Step 9: Hexanoyl-[acp] + Malonyl-[acyl-carrier protein] => 3-Oxooctanoyl-[acp]. Hexanoyl-[acp] + Malonyl-[acyl-carrier protein] <=> 3-Oxooctanoyl-[acp] + CO2 + Acyl-carrier protein (R04957, EC 2.3.1.179). Catalysed by 3-oxoacyl-[acyl-carrier-protein] synthase II: fabF.
Step 10: 3-Oxooctanoyl-[acp] => (3R)-3-Hydroxyoctanoyl-[acyl-carrier protein]. (3R)-3-Hydroxyoctanoyl-[acyl-carrier protein] + NADP+ <=> 3-Oxooctanoyl-[acp] + NADPH + H+ (R04536, EC 1.1.1.100). Catalysed by 3-oxoacyl-[acyl-carrier protein] reductase: QU667_00815, fabG, QU667_09625.
Step 11: (3R)-3-Hydroxyoctanoyl-[acyl-carrier protein] => trans-Oct-2-enoyl-[acp]. (3R)-3-Hydroxyoctanoyl-[acyl-carrier protein] <=> trans-Oct-2-enoyl-[acp] + H2O (R04537, EC 4.2.1.59). Catalysed by 3-hydroxyacyl-[acyl-carrier-protein] dehydratase: fabZ, QU667_09630.
Step 12: trans-Oct-2-enoyl-[acp] => Octanoyl-[acp]. Octanoyl-[acp] + NAD+ <=> trans-Oct-2-enoyl-[acp] + NADH + H+ (R04958, EC 1.3.1.9). Catalysed by enoyl-[acyl-carrier protein] reductase II: fabK, QU667_06875.
Step 13: Octanoyl-[acp] + Malonyl-[acyl-carrier protein] => 3-Oxodecanoyl-[acp]. Octanoyl-[acp] + Malonyl-[acyl-carrier protein] <=> 3-Oxodecanoyl-[acp] + CO2 + Acyl-carrier protein (R04960, EC 2.3.1.179). Catalysed by 3-oxoacyl-[acyl-carrier-protein] synthase II: fabF.
Step 14: 3-Oxodecanoyl-[acp] => (3R)-3-Hydroxydecanoyl-[acyl-carrier protein]. (3R)-3-Hydroxydecanoyl-[acyl-carrier protein] + NADP+ <=> 3-Oxodecanoyl-[acp] + NADPH (R04534, EC 1.1.1.100). Catalysed by 3-oxoacyl-[acyl-carrier protein] reductase: QU667_00815, fabG, QU667_09625.
Step 15: (3R)-3-Hydroxydecanoyl-[acyl-carrier protein] => trans-Dec-2-enoyl-[acp]. (3R)-3-Hydroxydecanoyl-[acyl-carrier protein] <=> trans-Dec-2-enoyl-[acp] + H2O (R04535, EC 4.2.1.59). Catalysed by 3-hydroxyacyl-[acyl-carrier-protein] dehydratase: fabZ, QU667_09630.
Step 16: trans-Dec-2-enoyl-[acp] => Decanoyl-[acp]. Decanoyl-[acp] + NAD+ <=> trans-Dec-2-enoyl-[acp] + NADH + H+ (R04961, EC 1.3.1.9). Catalysed by enoyl-[acyl-carrier protein] reductase II: fabK, QU667_06875.
Step 17: Decanoyl-[acp] + Malonyl-[acyl-carrier protein] => 3-Oxododecanoyl-[acp]. Decanoyl-[acp] + Malonyl-[acyl-carrier protein] <=> 3-Oxododecanoyl-[acp] + CO2 + Acyl-carrier protein (R04963, EC 2.3.1.179). Catalysed by 3-oxoacyl-[acyl-carrier-protein] synthase II: fabF.
Step 18: 3-Oxododecanoyl-[acp] => (3R)-3-Hydroxydodecanoyl-[acyl-carrier protein]. (3R)-3-Hydroxydodecanoyl-[acyl-carrier protein] + NADP+ <=> 3-Oxododecanoyl-[acp] + NADPH + H+ (R04964, EC 1.1.1.100). Catalysed by 3-oxoacyl-[acyl-carrier protein] reductase: QU667_00815, fabG, QU667_09625.
Step 19: (3R)-3-Hydroxydodecanoyl-[acyl-carrier protein] => trans-Dodec-2-enoyl-[acp]. (3R)-3-Hydroxydodecanoyl-[acyl-carrier protein] <=> trans-Dodec-2-enoyl-[acp] + H2O (R04965, EC 4.2.1.59). Catalysed by 3-hydroxyacyl-[acyl-carrier-protein] dehydratase: fabZ, QU667_09630.
Step 20: trans-Dodec-2-enoyl-[acp] => Dodecanoyl-[acyl-carrier protein]. Dodecanoyl-[acyl-carrier protein] + NAD+ <=> trans-Dodec-2-enoyl-[acp] + NADH + H+ (R04724, EC 1.3.1.9). Catalysed by enoyl-[acyl-carrier protein] reductase II: fabK, QU667_06875.
Step 21: Dodecanoyl-[acyl-carrier protein] + Malonyl-[acyl-carrier protein] => 3-Oxotetradecanoyl-[acp]. Dodecanoyl-[acyl-carrier protein] + Malonyl-[acyl-carrier protein] <=> 3-Oxotetradecanoyl-[acp] + CO2 + Acyl-carrier protein (R04726, EC 2.3.1.179). Catalysed by 3-oxoacyl-[acyl-carrier-protein] synthase II: fabF.
Step 22: 3-Oxotetradecanoyl-[acp] => (3R)-3-Hydroxytetradecanoyl-[acyl-carrier protein]. (3R)-3-Hydroxytetradecanoyl-[acyl-carrier protein] + NADP+ <=> 3-Oxotetradecanoyl-[acp] + NADPH + H+ (R04566, EC 1.1.1.100). Catalysed by 3-oxoacyl-[acyl-carrier protein] reductase: QU667_00815, fabG, QU667_09625.
Step 23: (3R)-3-Hydroxytetradecanoyl-[acyl-carrier protein] => trans-Tetradec-2-enoyl-[acp]. (3R)-3-Hydroxytetradecanoyl-[acyl-carrier protein] <=> trans-Tetradec-2-enoyl-[acp] + H2O (R04568, EC 4.2.1.59). Catalysed by 3-hydroxyacyl-[acyl-carrier-protein] dehydratase: fabZ, QU667_09630.
Step 24: trans-Tetradec-2-enoyl-[acp] => Tetradecanoyl-[acp]. Tetradecanoyl-[acp] + NAD+ <=> trans-Tetradec-2-enoyl-[acp] + NADH + H+ (R04966, EC 1.3.1.9). Catalysed by enoyl-[acyl-carrier protein] reductase II: fabK, QU667_06875.
Step 25: Tetradecanoyl-[acp] + Malonyl-[acyl-carrier protein] => 3-Oxohexadecanoyl-[acp]. Tetradecanoyl-[acp] + Malonyl-[acyl-carrier protein] <=> 3-Oxohexadecanoyl-[acp] + CO2 + Acyl-carrier protein (R04968, EC 2.3.1.179). Catalysed by 3-oxoacyl-[acyl-carrier-protein] synthase II: fabF.
Step 26: 3-Oxohexadecanoyl-[acp] => (3R)-3-Hydroxypalmitoyl-[acyl-carrier protein]. (3R)-3-Hydroxypalmitoyl-[acyl-carrier protein] + NADP+ <=> 3-Oxohexadecanoyl-[acp] + NADPH + H+ (R04543, EC 1.1.1.100). Catalysed by 3-oxoacyl-[acyl-carrier protein] reductase: QU667_00815, fabG, QU667_09625.
Step 27: (3R)-3-Hydroxypalmitoyl-[acyl-carrier protein] => trans-Hexadec-2-enoyl-[acp]. (3R)-3-Hydroxypalmitoyl-[acyl-carrier protein] <=> trans-Hexadec-2-enoyl-[acp] + H2O (R04544, EC 4.2.1.59). Catalysed by 3-hydroxyacyl-[acyl-carrier-protein] dehydratase: fabZ, QU667_09630.
Step 28: trans-Hexadec-2-enoyl-[acp] => Hexadecanoyl-[acp]. Hexadecanoyl-[acp] + NAD+ <=> trans-Hexadec-2-enoyl-[acp] + NADH + H+ (R04969, EC 1.3.1.9). Catalysed by enoyl-[acyl-carrier protein] reductase II: fabK, QU667_06875.

## Fatty acid biosynthesis, initiation (module M00082, partly present)
Step 1: Acetyl-CoA => Malonyl-CoA. Reaction R00742. No gene is listed for this step.
Step 2: Malonyl-CoA => Malonyl-[acyl-carrier protein]. Malonyl-CoA + Acyl-carrier protein <=> CoA + Malonyl-[acyl-carrier protein] (R01626, EC 2.3.1.39). Catalysed by [acyl-carrier-protein] S-malonyltransferase: fabD (QU667_04360).
Step 3: From the substrate of step 1: Acetyl-CoA => Acetyl-[acyl-carrier protein]. Reaction R01624. No gene is listed for this step.
Step 4: Acetyl-[acyl-carrier protein] + Malonyl-[acyl-carrier protein] => Acetoacetyl-[acp]. Reaction R04355 (fabF), as in step 1 of module M00083.
  Alternative to steps 3-4: Acetyl-CoA + Malonyl-[acyl-carrier protein] => Acetoacetyl-[acp]. Acetyl-CoA + Malonyl-[acyl-carrier protein] <=> Acetoacetyl-[acp] + CoA + CO2 (R10707, EC 2.3.1.180). Catalysed by 3-oxoacyl-[acyl-carrier-protein] synthase III: QU667_04350.

## Further reactions
  Hexadecanoyl-[acp] => 3-Oxostearoyl-[acp]. Hexadecanoyl-[acp] + Malonyl-[acyl-carrier protein] <=> 3-Oxostearoyl-[acp] + Acyl-carrier protein + CO2 (R07762, EC 2.3.1.179). Catalysed by 3-oxoacyl-[acyl-carrier-protein] synthase II: fabF.
  3-Oxostearoyl-[acp] => (3R)-3-Hydroxyoctadecanoyl-[acyl-carrier protein]. 3-Oxostearoyl-[acp] + NADPH + H+ <=> (3R)-3-Hydroxyoctadecanoyl-[acyl-carrier protein] + NADP+ (R07763, EC 1.1.1.100). Catalysed by 3-oxoacyl-[acyl-carrier protein] reductase: QU667_00815, fabG, QU667_09625.
  (3R)-3-Hydroxyoctadecanoyl-[acyl-carrier protein] => (2E)-Octadecenoyl-[acp]. (3R)-3-Hydroxyoctadecanoyl-[acyl-carrier protein] <=> (2E)-Octadecenoyl-[acp] + H2O (R07764, EC 2.3.1.-, 4.2.1.-). Catalysed by 3-hydroxyacyl-[acyl-carrier-protein] dehydratase: fabZ, QU667_09630.
  (2E)-Octadecenoyl-[acp] => Octadecanoyl-[acyl-carrier protein]. (2E)-Octadecenoyl-[acp] + NADH + H+ <=> Octadecanoyl-[acyl-carrier protein] + NAD+ (R07765, EC 1.3.1.9). Catalysed by enoyl-[acyl-carrier protein] reductase II: fabK, QU667_06875.

## Modules complete in this genome
  Fatty acid biosynthesis, elongation (M00083)
